One subsystem of GCA_000010425.1 (dienerlab/2026_strain_course), a genome-scale metabolic model of an organism or community that the file does not name: 4 reactions and 1 gene.

reaction | equation | compartment | EC | gene rule | PMID
myristate-[acyl-carrier-protein] ligase | ATP + ACP + Myristic acid => PPi + H+ + AMP + Myristoyl-ACP | cytosol | 6.2.1.20 | AP009256_1_1464 | -
laurate-[acyl-carrier-protein] ligase | ATP + ACP + ddca => PPi + H+ + AMP + Dodecanoyl-ACP | cytosol | 6.2.1.20 | AP009256_1_1464 | -
acyl-[acyl-carrier-protein] synthetase  (n-C10:0) | ATP + ACP + Decanoate => PPi + H+ + AMP + Decanoyl-ACP | cytosol | 6.2.1.20 | AP009256_1_1464 | -
acyl-[acyl-carrier-protein] synthetase  (n-C8:0) | ATP + ACP + octanoate => PPi + H+ + AMP + Octanoyl-ACP | cytosol | 6.2.1.20 | AP009256_1_1464 | -

Subsystem: heptadecane biosynthesis